Peptidoglycan biosynthesis in Lacticaseibacillus paracasei
Subsystem of Lactobacillus paracasei strain FAM18149 (Tjmoutinho/Lactobacillus), a genome-scale metabolic model of Lacticaseibacillus paracasei. It holds 7 reactions and 5 genes.
The model file names no subsystems; reactions are grouped by the subsystem or pathway that their identifiers have in BiGG, VMH, KEGG or MetaCyc, so a group may be only a fragment of its pathway.

1. UDP-N-acetylmuramoyl-L-alanyl-D-glutamate:L-lysine gamma-ligase (ADP-forming) (rxn02009_c), EC 6.3.2.7
   ATP + L-Lysine + UDP-N-acetylmuramoyl-L-alanyl-D-glutamate <=> ADP + Phosphate + H+ + UDP-N-acetylmuramoyl-L-alanyl-D-glutamyl-L-lysine  (cytosol)
   Genes: 1597_._136_._peg_._321

2. Undecaprenyl-diphosphate phosphohydrolase (rxn03901_c), EC 3.6.1.27
   H2O + Bactoprenyl diphosphate => Phosphate + 2 H+ + Undecaprenylphosphate  (cytosol)
   Genes: 1597_._136_._peg_._512

3. UDPMurAc(oyl-L-Ala-D-gamma-Glu-L-Lys-D-Ala-D-Ala):undecaprenyl-phosphate phospho-N-acetylmuramoyl-pentapeptide-transferase (rxn03903_c), EC 2.7.8.13
   Undecaprenylphosphate + UDPMurAc(oyl-L-Ala-D-gamma-Glu-L-Lys-D-Ala-D-Ala) <=> UMP + MurAc(oyl-L-Ala-D-gamma-Glu-L-Lys-D-Ala-D-Ala)-diphospho- undecaprenol  (cytosol)
   Genes: 1597_._136_._peg_._944

4. UDP-N-acetylmuramoyl-L-alanyl-gamma-D-glutamyl-meso-2,6-diaminopimeloyl-D-alanyl-D-alanine:undecaprenyl-phosphate phospho-N-acetylmuramoyl-pentapeptide-transferase (rxn03904_c), EC 2.7.8.13
   Undecaprenylphosphate + UDP-N-acetylmuramoyl-L-alanyl-D-glutamyl-6-carboxy-L-lysyl-D-alanyl- D-alanine <=> UMP + Undecaprenyl-diphospho-N-acetylmuramoyl-L-alanyl-D-glutamyl-meso-2-6-diaminopimeloyl-D-alanyl-D-alanine  (cytosol)
   Genes: 1597_._136_._peg_._944

5. UDP-N-acetyl-D-glucosamine:undecaprenyl-diphospho-N-acetylmuramoyl-L-alanyl-gamma-D-glutamyl-meso-2,6-diaminopimeloyl-D-alanyl-D-alanine 4-beta-N-acetylglucosaminlytransferase (rxn03408_c), EC 2.4.1.227
   UDP-N-acetylglucosamine + Undecaprenyl-diphospho-N-acetylmuramoyl-L-alanyl-D-glutamyl-meso-2-6-diaminopimeloyl-D-alanyl-D-alanine <=> UDP + Undecaprenyl-diphospho-N-acetylmuramoyl--N-acetylglucosamine-L-ala-D-glu-meso-2-6-diaminopimeloyl-D-ala-D-ala  (cytosol)
   Genes: 1597_._136_._peg_._946

6. UDP-N-acetyl-D-glucosamine:N-acetyl-alpha-D-muramyl(oyl-L-Ala-gamma-D-Glu-L-Lys-D-Ala-D-Ala)-diphosphoundecaprenol 4-beta-N-acetylglucosaminlytransferase (rxn03933_c), EC 2.4.1.227
   UDP-N-acetylglucosamine + MurAc(oyl-L-Ala-D-gamma-Glu-L-Lys-D-Ala-D-Ala)-diphospho- undecaprenol <=> UDP + Undecaprenyl-diphospho-N-acetylmuramoyl-(N-acetylglucosamine)-L-alanyl-gamma-D-glutamyl-L-lysyl-D-alanyl-D-alanine  (cytosol)
   Genes: 1597_._136_._peg_._946

7. Undecaprenyl-diphospho-N-acetylmuramoyl-(N-acetylglucosamine)-L-alanyl-gamma-D-glutamyl-L-lysyl-D-alanyl-D-alanine:ammonia ligase (ADP-forming) (rxn03407_c), EC 6.3.5.-
   ATP + NH3 + Undecaprenyl-diphospho-N-acetylmuramoyl-(N-acetylglucosamine)-L-alanyl-gamma-D-glutamyl-L-lysyl-D-alanyl-D-alanine => ADP + Phosphate + H+ + Undecaprenyl-diphospho-N-acetylmuramoyl-(N-acetylglucosamine)-L-alanyl-D-isoglutaminyl-L-lysyl-D-alanyl-D-alanine  (cytosol)
   Genes: 1597_._136_._peg_._1356